One subsystem of filtered-Reactions.tbl (DriesClose/Validation-PaRMMoSaHN), a genome-scale metabolic model of an organism or community that the file does not name: 35 reactions and 6 genes.

reaction | equation | compartment | EC | gene rule | PMID
Acetyl-CoA:carbon-dioxide ligase (ADP-forming) | ATP + Acetyl-CoA + H2CO3 → Phosphate + H+ + ADP + Malonyl-CoA | cytosol | 6.4.1.2 | HFBJIN_05850 | -
Malonyl-CoA:[acyl-carrier-protein] S-malonyltransferase | Malonyl-CoA + ACP → CoA + Malonyl-acyl-carrierprotein- | cytosol | 2.3.1.39 | HFBJIN_05820 | -
Octanoyl-[acyl-carrier protein]:malonyl-[acyl-carrier-protein] C-acyltransferase (decarboxylating) | H+ + Octanoyl-ACP + Malonyl-acyl-carrierprotein- → CO2 + 3-oxodecanoyl-acp + ACP | cytosol | 2.3.1.179, 2.3.1.41 | HFBJIN_05810 or HFBJIN_05820 or HFBJIN_05830 or HFBJIN_20365 | -
(3R)-3-Hydroxydecanoyl-[acyl-carrier-protein]:NADP+ oxidoreductase | H+ + NADPH + 3-oxodecanoyl-acp → NADP + (R)-3-Hydroxydecanoyl-[acyl-carrier protein] | cytosol | 2.3.1.86 | HFBJIN_05820 | -
(3R)-3-Hydroxybutanoyl-[acyl-carrier-protein] hydro-lyase | (R)-3-Hydroxydecanoyl-[acyl-carrier protein] ⇌ H2O + (2E)-Decenoyl-[acp] | cytosol | 2.3.1.86 | HFBJIN_05820 | -
Decanoyl-[acyl-carrier protein]:malonyl-CoA C-acyltransferase(decarboxylating, oxoacyl- and enoyl-reducing) | H+ + NADH + (2E)-Decenoyl-[acp] → NAD + Decanoyl-ACP | cytosol | 1.3.1.9 | HFBJIN_05815 or HFBJIN_05820 | -
Decanoyl-[acyl-carrier protein]:malonyl-[acyl-carrier-protein] C-acyltransferase (decarboxylating) | H+ + Decanoyl-ACP + Malonyl-acyl-carrierprotein- → CO2 + 3-oxododecanoyl-acp + ACP | cytosol | 2.3.1.179, 2.3.1.41 | HFBJIN_05810 or HFBJIN_05820 or HFBJIN_05830 or HFBJIN_20365 | -
(3R)-3-Hydroxydodecanoyl-[acyl-carrier-protein]:NADP+ oxidoreductase | NADP + D-3-Hydroxydodecanoyl-[acp] ⇌ H+ + NADPH + 3-oxododecanoyl-acp | cytosol | 2.3.1.86 | HFBJIN_05820 | -
acetyl-CoA:[acyl-carrier-protein] S-acetyltransferase | Acetyl-CoA + ACP ⇌ CoA + Acetyl-ACP | cytosol | 2.3.1.180 | HFBJIN_05810 or HFBJIN_05820 | -
Acyl-[acyl-carrier-protein]:malonyl-[acyl-carrier-protein] C-acyltransferase (decarboxylating) | H+ + Malonyl-acyl-carrierprotein- + Acetyl-ACP → CO2 + Acetoacetyl-ACP + ACP | cytosol | 2.3.1.179, 2.3.1.41 | HFBJIN_05810 or HFBJIN_05820 or HFBJIN_05830 or HFBJIN_20365 | -
(3R)-3-Hydroxybutanoyl-[acyl-carrier protein]:NADP+ oxidoreductase | NADP + (R)-3-Hydroxybutanoyl-[acyl-carrier protein] ⇌ H+ + NADPH + Acetoacetyl-ACP | cytosol | 2.3.1.86 | HFBJIN_05820 | -
Decanoyl-[acyl-carrier protein]:malonyl-CoA C-acyltransferase(decarboxylating, oxoacyl- and enoyl-reducing and thioester-hydrolysing) | H+ + NADPH + (2E)-Decenoyl-[acp] → NADP + Decanoyl-ACP | cytosol | 2.3.1.86, 2.3.1.85 | HFBJIN_05820 | -
Tetradecanoyl-[acyl-carrier protein]:malonyl-[acyl-carrier-protein] C-acyltransferase (decarboxylating) | H+ + Myristoyl-ACP + Malonyl-acyl-carrierprotein- → CO2 + 3-oxohexadecanoyl-acp + ACP | cytosol | 2.3.1.179, 2.3.1.41 | HFBJIN_05810 or HFBJIN_05820 or HFBJIN_05830 or HFBJIN_20365 | -
(3R)-3-Hydroxypalmitoyl-[acyl-carrier-protein]:NADP+ oxidoreductase | NADP + R-3-hydroxypalmitoyl-acyl-carrierprotein- ⇌ H+ + NADPH + 3-oxohexadecanoyl-acp | cytosol | 2.3.1.86 | HFBJIN_05820 | -
dodecanoyl-[acyl-carrier-protein]:malonyl-[acyl-carrier-protein] C-acyltransferase (decarboxylating) | H+ + Dodecanoyl-ACP + Malonyl-acyl-carrierprotein- → CO2 + 3-oxotetradecanoyl-acp + ACP | cytosol | 2.3.1.179, 2.3.1.41 | HFBJIN_05810 or HFBJIN_05820 or HFBJIN_05830 or HFBJIN_20365 | -
(3R)-3-Hydroxytetradecanoyl-[acyl-carrier-protein]:NADP+ oxidoreductase | NADP + HMA ⇌ H+ + NADPH + 3-oxotetradecanoyl-acp | cytosol | 2.3.1.86 | HFBJIN_05820 | -
butyryl-[acyl-carrier protein]:malonyl-[acyl-carrier-protein] C-acyltransferase (decarboxylating) | H+ + Butyryl-ACP + Malonyl-acyl-carrierprotein- → CO2 + 3-Oxohexanoyl-[acp] + ACP | cytosol | 2.3.1.179, 2.3.1.41 | HFBJIN_05810 or HFBJIN_05820 or HFBJIN_05830 or HFBJIN_20365 | -
(3R)-3-Hydroxyhexanoyl-[acyl-carrier-protein]:NADP+ oxidoreductase | NADP + D-3-Hydroxyhexanoyl-[acp] ⇌ H+ + NADPH + 3-Oxohexanoyl-[acp] | cytosol | 2.3.1.86 | HFBJIN_05820 | -
hexanoyl-[acyl-carrier protein]:malonyl-[acyl-carrier-protein] C-acyltransferase (decarboxylating) | H+ + Hexanoyl-ACP + Malonyl-acyl-carrierprotein- → CO2 + 3-oxooctanoyl-acp + ACP | cytosol | 2.3.1.179, 2.3.1.41 | HFBJIN_05810 or HFBJIN_05820 or HFBJIN_05830 or HFBJIN_20365 | -
(3R)-3-Hydroxyoctanoyl-[acyl-carrier-protein]:NADP+ oxidoreductase | NADP + (R)-3-Hydroxyoctanoyl-[acyl-carrier protein] ⇌ H+ + NADPH + 3-oxooctanoyl-acp | cytosol | 2.3.1.86 | HFBJIN_05820 | -
Butyryl-[acyl-carrier protein]:malonyl-CoA C-acyltransferase(decarboxylating, oxoacyl- and enoyl-reducing) | H+ + NADH + But-2-enoyl-[acyl-carrier protein] → NAD + Butyryl-ACP | cytosol | 1.3.1.9 | HFBJIN_05815 or HFBJIN_05820 | -
Dodecanoyl-[acyl-carrier protein]:malonyl-CoA C-acyltransferase(decarboxylating, oxoacyl- and enoyl-reducing) | H+ + NADH + (2E)-Dodecenoyl-[acp] → NAD + Dodecanoyl-ACP | cytosol | 1.3.1.9 | HFBJIN_05815 or HFBJIN_05820 | -
(3R)-3-Hydroxybutanoyl-[acyl-carrier-protein] hydro-lyase | D-3-Hydroxyhexanoyl-[acp] ⇌ H2O + (2E)-Hexenoyl-[acp] | cytosol | 2.3.1.86 | HFBJIN_05820 | -
Hexanoyl-[acyl-carrier protein]:malonyl-CoA C-acyltransferase(decarboxylating, oxoacyl- and enoyl-reducing) | H+ + NADH + (2E)-Hexenoyl-[acp] → NAD + Hexanoyl-ACP | cytosol | 1.3.1.9 | HFBJIN_05815 or HFBJIN_05820 | -
Hexanoyl-[acyl-carrier protein]:oxoacyl- and enoyl-reducing and thioester-hydrolysing) | H+ + NADPH + (2E)-Hexenoyl-[acp] → NADP + Hexanoyl-ACP | cytosol | 2.3.1.86, 2.3.1.85 | HFBJIN_05815 or HFBJIN_05820 | -
(3R)-3-Hydroxypalmitoyl-[acyl-carrier-protein] hydro-lyase | R-3-hydroxypalmitoyl-acyl-carrierprotein- ⇌ H2O + (2E)-Hexadecenoyl-[acp] | cytosol | 2.3.1.86 | HFBJIN_05820 | -
Hexadecanoyl-[acyl-carrier protein]:malonyl-CoA C-acyltransferase(decarboxylating, oxoacyl- and enoyl-reducing) | H+ + NADH + (2E)-Hexadecenoyl-[acp] → NAD + hexadecanoyl-acp | cytosol | 1.3.1.9 | HFBJIN_05815 or HFBJIN_05820 | -
Hexadecanoyl-[acyl-carrier protein:malonyl-CoA C-acyltransferase(decarboxylating, oxoacyl- and enoyl-reducing and thioester-hydrolysing) | H+ + NADPH + (2E)-Hexadecenoyl-[acp] → NADP + hexadecanoyl-acp | cytosol | 2.3.1.86, 2.3.1.85 | HFBJIN_05820 | -
(3R)-3-Hydroxybutanoyl-[acyl-carrier-protein] hydro-lyase | (R)-3-Hydroxyoctanoyl-[acyl-carrier protein] → H2O + (2E)-Octenoyl-[acp] | cytosol | 2.3.1.86 | HFBJIN_05820 | -
Octanoyl-[acyl-carrier protein]:malonyl-CoA C-acyltransferase(decarboxylating, oxoacyl- and enoyl-reducing) | H+ + NADH + (2E)-Octenoyl-[acp] → NAD + Octanoyl-ACP | cytosol | 1.3.1.9 | HFBJIN_05815 or HFBJIN_05820 | -
Octanoyl-[acyl-carrier protein]:malonyl-CoA C-acyltransferase(decarboxylating, oxoacyl- and enoyl-reducing and thioester-hydrolysing) | H+ + NADPH + (2E)-Octenoyl-[acp] → NADP + Octanoyl-ACP | cytosol | 2.3.1.86, 2.3.1.85 | HFBJIN_05815 or HFBJIN_05820 | -
(3R)-3-Hydroxypalmitoyl-[acyl-carrier-protein] hydro-lyase | HMA ⇌ H2O + (2E)-Tetradecenoyl-[acp] | cytosol | 2.3.1.86 | HFBJIN_05820 | -
Tetradecanoyl-[acyl-carrier protein]:malonyl-CoA C-acyltransferase(decarboxylating, oxoacyl- and enoyl-reducing) | H+ + NADH + (2E)-Tetradecenoyl-[acp] → NAD + Myristoyl-ACP | cytosol | 1.3.1.9 | HFBJIN_05815 or HFBJIN_05820 | -
Tetradecanoyl-[acyl-carrier protein]:malonyl-CoA C-acyltransferase(decarboxylating, oxoacyl- and enoyl-reducing and thioester-hydrolysing) | H+ + NADPH + (2E)-Tetradecenoyl-[acp] → NADP + Myristoyl-ACP | cytosol | 2.3.1.86, 2.3.1.85 | HFBJIN_05820 | -
Dodecanoyl-[acyl-carrier protein]: malonyl-CoA C-acyltransferase(decarboxylating, oxoacyl- and enoyl-reducing and thioester-hydrolysing) | H+ + NADPH + (2E)-Dodecenoyl-[acp] → NADP + Dodecanoyl-ACP | cytosol | 2.3.1.86, 2.3.1.85 | HFBJIN_05815 or HFBJIN_05820 | -

Subsystem: fatty acid biosynthesis initiation (type I)